Nitrogen cycle - Geomonas diazotrophica
KEGG pathway gnt01310
Organism: Geomonas diazotrophica (Prokaryotes > Bacteria > Thermodesulfobacteriota > Geomonas)
Derived from the reference map by orthology, which does not show that the pathway is active here.
Class: Pathway map

This map is essentially the same as map00910 Nitrogen metabolism, but an emphasis here is how chemical compounds are transformed as a biogeochemical cycle and how different microorganisms are involved in specific transformation processes represented by KEGG module M numbers. They include: nitrogen fixation of converting atmospheric nitrogen to ammonia by diazotrophs, such as Rhizobium and Klebsiella, nitrification or oxidation of ammonia to nitrite and nitrate by denitrifying bacteria, such as Nitrosospira, denitrification or reduction of nitrate ultimately to molecular nitrogen by denitrifying bacteria, such as Pseudomonas, dissimilatory nitrate reduction from nitrate to ammonia by many bacteria including Enterobacteria, and annamox or anaerobic ammonium oxidation for conversion of nitrite and ammonium ion directly to molecular nitrogen by certain Planctomycetota. In the nitrogen cycle, eukaryotes are involved only in the energy-consuming assimilatory nitrate reduction. More details of organism groups responsible for each transformation step can be viewed from Taxonomy mapping.

Dissimilatory nitrate reduction, nitrate => ammonia (module M00530, partly present):
1) Nitrate => Nitrite. Nitrite + Acceptor + H2O <=> Nitrate + Reduced acceptor (R00798, EC 1.7.99.-). Catalysed by nitrate reductase / nitrite oxidoreductase, alpha subunit: KP003_07420; nitrate reductase / nitrite oxidoreductase, beta subunit: narH (KP003_07415); nitrate reductase gamma subunit: KP003_07405. Alternatively: Nitrate + Hydroquinone <=> Nitrite + Quinone + H2O (R09497, EC 1.7.5.1). Catalysed by nitrate reductase / nitrite oxidoreductase, alpha subunit: KP003_07420; nitrate reductase / nitrite oxidoreductase, beta subunit: narH; nitrate reductase gamma subunit: KP003_07405.
2) Nitrite => Ammonia. Ammonia + 2 H2O + 6 Ferricytochrome c <=> Nitrite + 6 Ferrocytochrome c + 6 H+ (R05712, EC 1.7.2.2). Catalysed by nitrite reductase (cytochrome c-552): KP003_05505, KP003_05605, KP003_08735.

Further reactions:
- Nitrogen => Ammonia. 16 ATP + Nitrogen + 8 Reduced ferredoxin + 8 H+ + 16 H2O <=> 16 Orthophosphate + 16 ADP + 8 Oxidized ferredoxin + 2 Ammonia + Hydrogen (R05185, EC 1.18.6.1). Catalysed by nitrogenase molybdenum-iron protein alpha chain: nifD (KP003_08780); nitrogenase iron protein NifH: nifH (KP003_08775); nitrogenase molybdenum-iron protein beta chain: nifK (KP003_08785).
- Nitric oxide => Nitrous oxide. 2 Nitric oxide + 2 Ferrocytochrome c + 2 H+ <=> Nitrous oxide + 2 Ferricytochrome c + H2O (R00294, EC 1.7.2.5). Catalysed by nitric oxide reductase subunit C: KP003_13340; nitric oxide reductase subunit B: KP003_13345, KP003_20955.

Modules complete in this genome:
- Nitrogen fixation, nitrogen => ammonia (M00175)
